Benzoate degradation in Pantoea agglomerans 299R
Subsystem of Pantoea_agglomerans_299R_SEED_model (roschlec/phdproject), a genome-scale metabolic model of Pantoea agglomerans 299R. It holds 3 reactions and 3 genes.
The model file names no subsystems; reactions are grouped by the subsystem or pathway that their identifiers have in BiGG, VMH, KEGG or MetaCyc, so a group may be only a fragment of its pathway.

1. rxn03871 (rxn03871_c0), EC 3.1.2.-
   H2O + 2-Oxocyclohexane-1-carbonyl-CoA ⇌ 2 H+ + Pimeloyl-CoA  (cytosol_0)
   Genes: fig|6666666.267997.peg.3394

2. 4-Carboxymuconolactone carboxy-lyase (rxn02483_c0), EC 4.1.1.44
   H+ + 4-Carboxymuconolactone → CO2 + 3-oxoadipate-enol-lactone  (cytosol_0)
   Genes: fig|6666666.267997.peg.97

3. 4-oxalocrotonate tautomerase (rxn02788_c0), EC 5.3.2.-, 5.3.2.6
   2-Hydroxymuconate → 4-Oxalocrotonate  (cytosol_0)
   Genes: fig|6666666.267997.peg.1613